Degradation of aromatic compounds - Actinomyces sp. zg-332
KEGG pathway actm01220
Organism: Actinomyces sp. zg-332 (Prokaryotes > Bacteria > Actinomycetota > Actinomyces)
Projected from a reference pathway through KEGG orthologs, so not all of it need apply to this organism.
Class: Pathway map

[Reactions]
  trans-Cinnamate => cis-3-(3-Carboxyethenyl)-3,5-cyclohexadiene-1,2-diol. trans-Cinnamate + Oxygen + NADH + H+ <=> cis-3-(3-Carboxyethenyl)-3,5-cyclohexadiene-1,2-diol + NAD+ (R06783, EC 1.14.12.19). Catalysed by 3-phenylpropionate/trans-cinnamate dioxygenase ferredoxin component: HCQ94_02480.
  Phenylpropanoate => cis-3-(Carboxy-ethyl)-3,5-cyclo-hexadiene-1,2-diol. Phenylpropanoate + Oxygen + NADH + H+ <=> cis-3-(Carboxy-ethyl)-3,5-cyclo-hexadiene-1,2-diol + NAD+ (R06782, EC 1.14.12.19). Catalysed by 3-phenylpropionate/trans-cinnamate dioxygenase ferredoxin component: HCQ94_02480.
